Purine and Pyrimidine Biosynthesis in an organism or community that the file does not name
Subsystem of Product (YiannisVasilas/Project), a genome-scale metabolic model of an organism or community that the file does not name. It holds 9 reactions and 20 genes.
The model file names no subsystems; reactions are grouped by the subsystem or pathway that their identifiers have in BiGG, VMH, KEGG or MetaCyc, so a group may be only a fragment of its pathway.

1. aspartate carbamoyltransferase (ASPCT), EC 2.1.3.2
   L-Aspartate + Carbamoylphosphate -> N-Carbamoyl-L-aspartate + H + Orthophosphate  (cytosol)
   Genes: 40_23 or 40_24 or 88_38 or 127_16 or 110_33 or 128_94 or 88_31 or 71_50

2. phosphoribosylaminoimidazole carboxylase (AIRC2), EC 6.3.4.18
   Aminoimidazoleribotide + ATP + HCO3- -> 5-Carboxyamino-1-(5-phospho-D-ribosyl)imidazole + ADP + H + Orthophosphate  (cytosol)
   Genes: 70_7

3. N5-carboxyaminoimidazole ribonucleotide mutase (AIRC3), EC 5.4.99.18
   5-Carboxyamino-1-(5-phospho-D-ribosyl)imidazole <-> 1-(5-Phospho-D-ribosyl)-5-amino-4-imidazolecarboxylate  (cytosol)
   Genes: 70_8

4. adenylosuccinate lyase (ADSL1r), EC 4.3.2.2
   N6-(1,2-Dicarboxyethyl)-AMP <-> AMP + Fumarate  (cytosol)
   Genes: 17_34 or 11_20 or 98_7

5. adenylosuccinate lyase (ADSL2r), EC 4.3.2.2
   1-(5'-Phosphoribosyl)-5-amino-4-(N-succinocarboxamide)-imidazole <-> 1-(5'-Phosphoribosyl)-5-amino-4-imidazolecarboxamide + Fumarate  (cytosol)
   Genes: 17_34 or 11_20 or 98_7

6. phosphoribosylaminoimidazolecarboxamide formyltransferase (AICART), EC 2.1.2.3
   10-Formyltetrahydrofolate + 1-(5'-Phosphoribosyl)-5-amino-4-imidazolecarboxamide <-> 1-(5'-Phosphoribosyl)-5-formamido-4-imidazolecarboxamide + Tetrahydrofolate  (cytosol)
   Genes: 105_4 or 41_11 or 127_16

7. inosine-5-monophosphate dehydrogenase (IMPD), EC 1.1.1.205
   H2O + IMP + NAD -> H + NADH + Xanthosine5'-phosphate  (cytosol)
   Genes: 128_133 or 16_4

8. orotate phosphoribosyltransferase (ORPT), EC 2.4.2.10
   Orotidine5'-phosphate + Diphosphate <-> Orotate + 5-Phospho-alpha-D-ribose1-diphosphate  (cytosol)
   Genes: 110_89

9. orotidine 5-phosphate decarboxylase (OMPDC), EC 4.1.1.23
   H + Orotidine5'-phosphate -> CO2 + UMP  (cytosol)
   Genes: 141_25 or 110_89 or 82_32

Genes: 40_23, 40_24, 88_38, 127_16, 110_33, 128_94, 88_31, 71_50, 70_7, 70_8, 17_34, 11_20, 98_7, 105_4, 41_11, 128_133, 16_4, 110_89, 141_25, 82_32